blankName (saracardoso/Metabolic_Models): O-glycan metabolism
Organism: Homo sapiens
19 reactions and 33 genes.

1. MAR07197
   [protein] + serine => [protein]-L-serine + H2O  (cytosol) Closed in the default model.

2. MAR07436, EC 2.4.1.41
   [protein]-L-serine + UDP-N-acetyl-D-galactosamine => H+ + Tn-antigen + UDP  (Golgi apparatus)
   Genes: GALNT16 or GALNTL5 or GALNT7 or GALNT18 or GALNT3 or GALNT12 or GALNT8 or GALNT15 or GALNT5 or GALNT6 or GALNT1 or GALNT2 or GALNT13 or GALNT14 or GALNT10 or GALNTL6 or GALNT11 or GALNT9 or GALNT17 or GALNT4 or POC1B-GALNT4
   KEGG R05907; MetaNetX MNXR100001, MNXR109937

3. MAR07174, EC 2.4.1.147
   Tn-antigen + UDP-N-acetylglucosamine => core 3 + H+ + UDP  (Golgi apparatus)
   Genes: B3GNT6
   KEGG R05909; MetaNetX MNXR96855 Closed in the default model.

4. MAR07175, EC 2.4.1.148
   core 3 + UDP-N-acetylglucosamine => core 4 + H+ + UDP  (Golgi apparatus)
   Genes: GCNT3 or B3GNT6
   KEGG R05915; MetaNetX MNXR96856 Closed in the default model.

5. MAR07180, EC 2.4.1.102
   Tn-antigen + UDP-N-acetylglucosamine => G00031 + H+ + UDP  (Golgi apparatus)
   Genes: GCNT3 or GCNT4 or GCNT1
   KEGG R05910; MetaNetX MNXR109938 Closed in the default model.

6. MAR07181, EC 2.4.1.-
   G00031 + UDP-galactose => G00032 + H+ + UDP  (Golgi apparatus)
   Genes: B4GALT5
   KEGG R07628; MetaNetX MNXR111230 Closed in the default model.

7. MAR07183, EC 2.4.99.3
   CMP-N-acetylneuraminate + Tn-antigen => CMP + H+ + sialyl-Tn antigen  (Golgi apparatus)
   Genes: ST6GALNAC1
   KEGG R05911; MetaNetX MNXR102026

8. MAR07438, EC 2.4.1.122
   Tn-antigen + UDP-galactose => H+ + T-antigen + UDP  (Golgi apparatus)
   Genes: C1GALT1 or C1GALT1C1
   KEGG R05908; MetaNetX MNXR101800

9. MAR07171, EC 2.4.99.4
   CMP-N-acetylneuraminate + T-antigen => CMP + H+ + sialyl-T antigen  (Golgi apparatus)
   Genes: ST3GAL1 or ST3GAL4 or ST3GAL2
   KEGG R05913; MetaNetX MNXR104147, MNXR108986

10. MAR07172, EC 2.4.99.3
   CMP-N-acetylneuraminate + sialyl-T antigen => CMP + disialyl-T antigen + H+  (Golgi apparatus)
   Genes: ST6GALNAC1
   KEGG R05914; MetaNetX MNXR102025, MNXR109939

11. MAR07440, EC 2.4.1.102
   T-antigen + UDP-N-acetylglucosamine => core 2 + H+ + UDP  (Golgi apparatus)
   Genes: GCNT3 or GCNT4 or GCNT1
   MetaNetX MNXR96854 Closed in the default model.

12. MAR08255, EC 2.4.1.-
   core 2 + UDP-N-acetylglucosamine => glcnac-alpha-1,4-core 2 + H+ + UDP  (Golgi apparatus)
   Genes: A4GNT
   MetaNetX MNXR95131 Closed in the default model.

13. MAR08254, EC 2.4.1.-
   T-antigen + UDP-N-acetylglucosamine => glcnac-alpha-1,4-core 1 + H+ + UDP  (Golgi apparatus)
   Genes: A4GNT
   MetaNetX MNXR95130 Closed in the default model.

14. MAR08256
   Tn-antigen + UDP-N-acetyl-D-galactosamine => core 5 + H+ + UDP  (Golgi apparatus)
   MetaNetX MNXR96858 Closed in the default model.

15. MAR08257
   Tn-antigen + UDP-N-acetylglucosamine => core 6 + H+ + UDP  (Golgi apparatus)
   Genes: GCNT1
   MetaNetX MNXR96859

16. MAR08258
   core 6 + UDP-galactose => F1alpha + H+ + UDP  (Golgi apparatus)
   MetaNetX MNXR101801

17. MAR08260
   Tn-antigen + UDP-N-acetyl-D-galactosamine => core 7 + H+ + UDP  (Golgi apparatus)
   MetaNetX MNXR96860 Closed in the default model.

18. MAR08261
   Tn-antigen + UDP-galactose => core 8 + H+ + UDP  (Golgi apparatus)
   MetaNetX MNXR96863 Closed in the default model.

19. Galnac Transferase, Golgi Apparatus, EC 2.4.1.41
   UDP-N-acetyl-D-galactosamine + Protein-Linked Serine Or Threonine Residue (O-Glycosylation Site) => H+ + Tn-antigen + UDP  (Golgi apparatus)
   Genes: GALNT7 or GALNT3 or GALNT12 or GALNT8 or GALNT15 or GALNT5 or GALNT6 or GALNT1 or GALNT2 or GALNT13 or GALNT14 or GALNT10 or GALNT11 or GALNT9 or GALNT4
   Evidence: PMID 10767557, 12417297, 12507512, 12634319, 15147861, 9765313
   MetaNetX MNXR100001 Closed in the default model.